# Biosynthesis of unsaturated fatty acids - Burkholderia mallei 6
KEGG pathway bmae01040
Organism: Burkholderia mallei 6 (Prokaryotes > Bacteria > Betaproteobacteria > Burkholderia)
The steps and any description are KEGG's general ones. This genome's genes are matched to them by orthology.
Class: Metabolism > Lipid metabolism

Reactions:
- Palmitoyl-CoA => Hexadecanoic acid. Palmitoyl-CoA + H2O <=> CoA + Hexadecanoic acid (R01274, EC 3.1.2.2, 3.1.2.-). Catalysed by acyl-CoA thioesterase I: DM78_1776; acyl-CoA thioesterase: DM78_387.
- Stearoyl-CoA => Oleoyl-CoA. Stearoyl-CoA + 2 Ferrocytochrome b5 + Oxygen + 2 H+ <=> Oleoyl-CoA + 2 Ferricytochrome b5 + 2 H2O (R02222, EC 1.14.19.1). Catalysed by stearoyl-CoA desaturase (Delta-9 desaturase): DM78_2542.
- Palmitoyl-CoA => Palmitoleoyl-CoA. Palmitoyl-CoA + 2 Ferrocytochrome b5 + Oxygen + 2 H+ <=> Palmitoleoyl-CoA + 2 Ferricytochrome b5 + 2 H2O (R12173, EC 1.14.19.1). Catalysed by stearoyl-CoA desaturase (Delta-9 desaturase): DM78_2542.
